# Pantothenate and CoA biosynthesis - Pseudomonas aeruginosa B18
KEGG pathway sech00770
Organism: Pseudomonas aeruginosa B18 (Prokaryotes > Bacteria > other Gammaproteobacteria > Pseudomonas)
Projected from a reference pathway through KEGG orthologs, so not all of it need apply to this organism.
Class: Metabolism > Metabolism of cofactors and vitamins

## Pantothenate biosynthesis, valine/L-aspartate => pantothenate (module M00119, complete in this genome)
(1) L-Valine <=> 3-Methyl-2-oxobutanoic acid. L-Valine + 2-Oxoglutarate <=> 3-Methyl-2-oxobutanoic acid + L-Glutamate (R01214, EC 2.6.1.42). Catalysed by branched-chain amino acid aminotransferase: B18_10775.
(2) 3-Methyl-2-oxobutanoic acid => 2-Dehydropantoate. 5,10-Methylenetetrahydrofolate + 3-Methyl-2-oxobutanoic acid + H2O <=> Tetrahydrofolate + 2-Dehydropantoate (R01226, EC 2.1.2.11). Catalysed by 3-methyl-2-oxobutanoate hydroxymethyltransferase: B18_12310, B18_19775.
(3) 2-Dehydropantoate <=> (R)-Pantoate. (R)-Pantoate + NADP+ <=> 2-Dehydropantoate + NADPH + H+ (R02472, EC 1.1.1.169). Catalysed by 2-dehydropantoate 2-reductase: B18_14365, B18_20585.
(4) New starting compound: L-Aspartate => beta-Alanine. L-Aspartate <=> beta-Alanine + CO2 (R00489, EC 4.1.1.11). Catalysed by aspartate 1-decarboxylase: B18_12300.
(5) (R)-Pantoate + beta-Alanine => Pantothenate. ATP + (R)-Pantoate + beta-Alanine <=> AMP + Diphosphate + Pantothenate (R02473, EC 6.3.2.1). Catalysed by pantoate--beta-alanine ligase: B18_12305.

## Coenzyme A biosynthesis, pantothenate => CoA (module M00120, complete in this genome)
(1) Pantothenate => D-4'-Phosphopantothenate. ATP + Pantothenate <=> ADP + D-4'-Phosphopantothenate (R03018, EC 2.7.1.33). Catalysed by type III pantothenate kinase: B18_04560.
(2) D-4'-Phosphopantothenate => (R)-4'-Phosphopantothenoyl-L-cysteine. CTP + D-4'-Phosphopantothenate + L-Cysteine <=> CMP + Diphosphate + (R)-4'-Phosphopantothenoyl-L-cysteine (R04231, EC 6.3.2.5). Catalysed by phosphopantothenoylcysteine decarboxylase / phosphopantothenate---cysteine ligase: B18_09195.
(3) (R)-4'-Phosphopantothenoyl-L-cysteine => Pantetheine 4'-phosphate. (R)-4'-Phosphopantothenoyl-L-cysteine <=> Pantetheine 4'-phosphate + CO2 (R03269, EC 4.1.1.36). Catalysed by phosphopantothenoylcysteine decarboxylase / phosphopantothenate---cysteine ligase: B18_09195.
(4) Pantetheine 4'-phosphate <=> Dephospho-CoA. ATP + Pantetheine 4'-phosphate <=> Diphosphate + Dephospho-CoA (R03035, EC 2.7.7.3). Catalysed by pantetheine-phosphate adenylyltransferase: B18_06060.
(5) Dephospho-CoA => CoA. ATP + Dephospho-CoA <=> ADP + CoA (R00130, EC 2.7.1.24). Catalysed by dephospho-CoA kinase: B18_13400.

## Pyrimidine degradation, uracil => beta-alanine, thymine => 3-aminoisobutanoate (module M00046, complete in this genome)
(1) Uracil <=> 5,6-Dihydrouracil. 5,6-Dihydrouracil + NAD+ <=> Uracil + NADH + H+ (R00977, EC 1.3.1.1). Catalysed by dihydropyrimidine dehydrogenase (NAD+) subunit PreT: B18_05665; dihydropyrimidine dehydrogenase (NAD+) subunit PreA: B18_05670.
(2) 5,6-Dihydrouracil => 3-Ureidopropionate. 5,6-Dihydrouracil + H2O <=> 3-Ureidopropionate (R02269, EC 3.5.2.2). Catalysed by dihydropyrimidinase: B18_05660.
(3) 3-Ureidopropionate => beta-Alanine. 3-Ureidopropionate + H2O <=> beta-Alanine + CO2 + Ammonia (R00905, EC 3.5.1.6). Catalysed by beta-ureidopropionase / N-carbamoyl-L-amino-acid hydrolase: B18_05650.
(4) New starting compound: Thymine => (R)-5,6-Dihydrothymine. (R)-5,6-Dihydrothymine + NAD+ <=> Thymine + NADH + H+ (R11026, EC 1.3.1.1). Catalysed by dihydropyrimidine dehydrogenase (NAD+) subunit PreT: B18_05665; dihydropyrimidine dehydrogenase (NAD+) subunit PreA: B18_05670.
(5) (R)-5,6-Dihydrothymine => (R)-3-Ureidoisobutyrate. (R)-5,6-Dihydrothymine + H2O <=> (R)-3-Ureidoisobutyrate (R03055, EC 3.5.2.2). Catalysed by dihydropyrimidinase: B18_05660.
(6) (R)-3-Ureidoisobutyrate => (R)-3-Amino-2-methylpropanoate. (R)-3-Ureidoisobutyrate + H2O <=> (R)-3-Amino-2-methylpropanoate + CO2 + Ammonia (R04666, EC 3.5.1.6). Catalysed by beta-ureidopropionase / N-carbamoyl-L-amino-acid hydrolase: B18_05650.

## Further reactions
3-Aminopropanal => beta-Alanine. 3-Aminopropanal + NAD+ + H2O <=> beta-Alanine + NADH + H+ (R00904, EC 1.2.1.3). Catalysed by aldehyde dehydrogenase (NAD+): B18_11365.
Pantetheine 4'-phosphate <=> Dephospho-CoA. Dephospho-CoA + H2O <=> Pantetheine 4'-phosphate + AMP (R03036, EC 3.6.1.9). Catalysed by nucleoside triphosphate diphosphatase: B18_16345.
Acyl-carrier protein => Pantetheine 4'-phosphate + Apo-[acyl-carrier protein]. Acyl-carrier protein + H2O <=> Pantetheine 4'-phosphate + Apo-[acyl-carrier protein] (R01623, EC 3.1.4.14). Catalysed by acyl carrier protein phosphodiesterase: B18_14595.
Pyruvate => (S)-2-Acetolactate. (S)-2-Acetolactate + CO2 <=> 2 Pyruvate (R00226, EC 2.2.1.6). Catalysed by acetolactate synthase I/II/III large subunit: B18_04045, B18_12480, B18_18855, B18_22080; acetolactate synthase I/III small subunit: B18_12485.
(S)-2-Acetolactate => (R)-2,3-Dihydroxy-3-methylbutanoate. (R)-2,3-Dihydroxy-3-methylbutanoate + NADP+ <=> (S)-2-Acetolactate + NADPH + H+ (R04439, EC 1.1.1.86). Catalysed by ketol-acid reductoisomerase: B18_12490.
(R)-2,3-Dihydroxy-3-methylbutanoate => 3-Methyl-2-oxobutanoic acid. (R)-2,3-Dihydroxy-3-methylbutanoate <=> 3-Methyl-2-oxobutanoic acid + H2O (R04441, EC 4.2.1.9). Catalysed by dihydroxy-acid dehydratase: B18_06110.
Pantetheine => Pantetheine 4'-phosphate. ATP + Pantetheine <=> ADP + Pantetheine 4'-phosphate (R02971, EC 2.7.1.33). Catalysed by type III pantothenate kinase: B18_04560.
N-((R)-Pantothenoyl)-L-cysteine => (R)-4'-Phosphopantothenoyl-L-cysteine. ATP + N-((R)-Pantothenoyl)-L-cysteine <=> ADP + (R)-4'-Phosphopantothenoyl-L-cysteine (R04391, EC 2.7.1.33). Catalysed by type III pantothenate kinase: B18_04560.

## Compounds on the reference map, across all species
CoA; Pyruvate; L-Aspartate; Adenosine 3',5'-bisphosphate; L-Cysteine; beta-Alanine; Uracil; 3-Methyl-2-oxobutanoic acid; L-Valine; Acyl-carrier protein; 5,6-Dihydrouracil; (R)-Pantoate; Spermine; Pantetheine; Pantothenate; Dephospho-CoA; 2-Dehydropantoate; (R)-4-Dehydropantoate; (R)-3,3-Dimethylmalate; Pantetheine 4'-phosphate; 3-Ureidopropionate; D-4'-Phosphopantothenate; Apo-[acyl-carrier protein]; N-((R)-Pantothenoyl)-L-cysteine; (R)-2,3-Dihydroxy-3-methylbutanoate; (R)-4'-Phosphopantothenoyl-L-cysteine; 3-Aminopropanal; Pantothenol; (S)-2-Acetolactate; (R)-4-Phosphopantoate

## Modules complete in this genome
Valine/isoleucine biosynthesis, pyruvate => valine / 2-oxobutanoate => isoleucine (M00019)
Pyrimidine degradation, uracil => beta-alanine, thymine => 3-aminoisobutanoate (M00046)
Pantothenate biosynthesis, valine/L-aspartate => pantothenate (M00119)
Coenzyme A biosynthesis, pantothenate => CoA (M00120)

## Related pathways
Glycolysis / Gluconeogenesis; Pyrimidine metabolism; Alanine, aspartate and glutamate metabolism; Cysteine and methionine metabolism; Arginine and proline metabolism; beta-Alanine metabolism; Propanoate metabolism
